Path2Models BMID000000141263: Fatty acid biosynthesis
Organism: Yersinia pestis (strain D182038)
28 reactions and 20 genes.
The model assigns no subsystems; reactions are grouped by the KEGG pathway of their KEGG reaction, so a group may be only a fragment of its pathway. Arrows are two-way because the pipeline did not curate directions.

1. R07764, EC 4.2.1.134
   H2O + (2E)-Octadecenoyl-[acp] <=> 3-Hydroxyoctadecanoyl-[acp]  (intracellular)
   Genes: YPD8_1222 or YPD8_1277

2. R07763, EC 1.1.1.100
   H(+) + 3-Oxostearoyl-[acp] + NADPH <=> 3-Hydroxyoctadecanoyl-[acp] + NADP(+)  (intracellular)
   Genes: YPD8_1279 or YPD8_2130

3. (3R)-3-Hydroxypalmitoyl-[acyl-carrier-protein]:NADP+ oxidoreductase, EC 1.1.1.100, 2.3.1.85, 2.3.1.86
   H(+) + 3-oxopalmitoyl-[acyl-carrier protein] + NADPH <=> (3R)-3-Hydroxypalmitoyl-[acyl-carrier protein] + NADP(+)  (intracellular)
   Genes: YPD8_1279 or YPD8_2130

4. (3R)-3-Hydroxypalmitoyl-[acyl-carrier-protein] hydro-lyase, EC 2.3.1.85, 2.3.1.86, 4.2.1.59, 4.2.1.61
   H2O + trans-Hexadec-2-enoyl-[acp] <=> (3R)-3-Hydroxypalmitoyl-[acyl-carrier protein]  (intracellular)
   Genes: YPD8_1222 or YPD8_1257 or YPD8_1277

5. (3R)-3-Hydroxytetradecanoyl-[acyl-carrier-protein]:NADP+ oxidoreductase, EC 1.1.1.100, 2.3.1.85, 2.3.1.86
   H(+) + 3-Oxotetradecanoyl-[acp] + NADPH <=> (3R)-3-Hydroxytetradecanoyl-[acyl-carrier protein] + NADP(+)  (intracellular)
   Genes: YPD8_1279 or YPD8_2130

6. (3R)-3-Hydroxypalmitoyl-[acyl-carrier-protein] hydro-lyase, EC 2.3.1.85, 2.3.1.86, 4.2.1.59, 4.2.1.61
   H2O + trans-Tetradec-2-enoyl-[acp] <=> (3R)-3-Hydroxytetradecanoyl-[acyl-carrier protein]  (intracellular)
   Genes: YPD8_1222 or YPD8_1257 or YPD8_1277

7. (3R)-3-Hydroxydodecanoyl-[acyl-carrier-protein]:NADP+ oxidoreductase, EC 1.1.1.100, 2.3.1.85, 2.3.1.86
   H(+) + 3-Oxododecanoyl-[acp] + NADPH <=> (R)-3-Hydroxydodecanoyl-[acp] + NADP(+)  (intracellular)
   Genes: YPD8_1279 or YPD8_2130

8. (3R)-3-Hydroxybutanoyl-[acyl-carrier-protein] hydro-lyase, EC 2.3.1.85, 2.3.1.86, 4.2.1.58, 4.2.1.59, 4.2.1.60, 4.2.1.61
   H2O + trans-Dodec-2-enoyl-[acp] <=> (R)-3-Hydroxydodecanoyl-[acp]  (intracellular)
   Genes: YPD8_1222 or YPD8_1257 or YPD8_1277

9. (3R)-3-Hydroxydecanoyl-[acyl-carrier-protein]:NADP+ oxidoreductase, EC 1.1.1.100, 2.3.1.85, 2.3.1.86
   H(+) + 3-Oxodecanoyl-[acp] + NADPH <=> (3R)-3-Hydroxydecanoyl-[acyl-carrier protein] + NADP(+)  (intracellular)
   Genes: YPD8_1279 or YPD8_2130

10. (3R)-3-Hydroxybutanoyl-[acyl-carrier-protein] hydro-lyase, EC 2.3.1.85, 2.3.1.86, 4.2.1.58, 4.2.1.59, 4.2.1.60, 4.2.1.61
   H2O + trans-Dec-2-enoyl-[acp] <=> (3R)-3-Hydroxydecanoyl-[acyl-carrier protein]  (intracellular)
   Genes: YPD8_1222 or YPD8_1257 or YPD8_1277

11. (3R)-3-Hydroxyoctanoyl-[acyl-carrier-protein]:NADP+ oxidoreductase, EC 1.1.1.100, 2.3.1.85, 2.3.1.86
   H(+) + 3-Oxooctanoyl-[acp] + NADPH <=> (3R)-3-Hydroxyoctanoyl-[acyl-carrier protein] + NADP(+)  (intracellular)
   Genes: YPD8_1279 or YPD8_2130

12. (3R)-3-Hydroxybutanoyl-[acyl-carrier-protein] hydro-lyase, EC 2.3.1.85, 2.3.1.86, 4.2.1.58, 4.2.1.59, 4.2.1.61
   H2O + trans-Oct-2-enoyl-[acp] <=> (3R)-3-Hydroxyoctanoyl-[acyl-carrier protein]  (intracellular)
   Genes: YPD8_1222 or YPD8_1257 or YPD8_1277

13. (3R)-3-Hydroxyhexanoyl-[acyl-carrier-protein]:NADP+ oxidoreductase, EC 1.1.1.100, 2.3.1.85, 2.3.1.86
   H(+) + 3-Oxohexanoyl-[acp] + NADPH <=> (R)-3-Hydroxyhexanoyl-[acp] + NADP(+)  (intracellular)
   Genes: YPD8_1279 or YPD8_2130

14. (3R)-3-Hydroxybutanoyl-[acyl-carrier-protein] hydro-lyase, EC 2.3.1.85, 2.3.1.86, 4.2.1.58, 4.2.1.59
   H2O + trans-Hex-2-enoyl-[acp] <=> (R)-3-Hydroxyhexanoyl-[acp]  (intracellular)
   Genes: YPD8_1222 or YPD8_1257 or YPD8_1277

15. (3R)-3-Hydroxybutanoyl-[acyl-carrier protein]:NADP+ oxidoreductase, EC 1.1.1.100, 2.3.1.85, 2.3.1.86
   H(+) + acetoacetyl-[acyl-carrier protein] + NADPH <=> NADP(+) + (3R)-3-Hydroxybutanoyl-[acyl-carrier protein]  (intracellular)
   Genes: YPD8_1279 or YPD8_2130

16. (3R)-3-Hydroxybutanoyl-[acyl-carrier-protein] hydro-lyase, EC 4.2.1.58, 4.2.1.59
   H2O + But-2-enoyl-[acyl-carrier protein] <=> (3R)-3-Hydroxybutanoyl-[acyl-carrier protein]  (intracellular)
   Genes: YPD8_1222 or YPD8_1257 or YPD8_1277

17. acetyl-CoA:[acyl-carrier-protein] S-acetyltransferase, EC 2.3.1.179, 2.3.1.180, 2.3.1.38, 2.3.1.41, 2.3.1.85, 2.3.1.86
   CoA + acetyl-[acyl-carrier protein] <=> acetyl-CoA(4-) + holo-[acyl-carrier protein]  (intracellular)
   Genes: YPD8_1806 or YPD8_1807 or YPD8_2132

18. R07762, EC 2.3.1.179, 2.3.1.199, 2.3.1.41
   CO(2) + 3-Oxostearoyl-[acp] + holo-[acyl-carrier protein] <=> carboxyacetyl-[acyl-carrier protein] + palmitoyl-[acyl-carrier protein]  (intracellular)
   Genes: YPD8_0881 or YPD8_2129 or YPD8_1278 or YPD8_2527

19. Acyl-[acyl-carrier-protein]:malonyl-[acyl-carrier-protein] C-acyltransferase (decarboxylating), EC 2.3.1.179, 2.3.1.180, 2.3.1.41, 2.3.1.85, 2.3.1.86
   acetyl-[acyl-carrier protein] + carboxyacetyl-[acyl-carrier protein] <=> acetoacetyl-[acyl-carrier protein] + CO(2) + holo-[acyl-carrier protein]  (intracellular)
   Genes: YPD8_1806 or YPD8_1807 or YPD8_2132 or YPD8_1278 or YPD8_2527 or YPD8_0881 or YPD8_2129

20. Tetradecanoyl-[acyl-carrier protein]:malonyl-[acyl-carrier-protein] C-acyltransferase (decarboxylating), EC 2.3.1.179, 2.3.1.180, 2.3.1.41, 2.3.1.85, 2.3.1.86
   CO(2) + 3-oxopalmitoyl-[acyl-carrier protein] + holo-[acyl-carrier protein] <=> carboxyacetyl-[acyl-carrier protein] + myristoyl-[acyl-carrier protein]  (intracellular)
   Genes: YPD8_0881 or YPD8_2129 or YPD8_1278 or YPD8_2527

21. dodecanoyl-[acyl-carrier-protein]:malonyl-[acyl-carrier-protein] C-acyltransferase (decarboxylating), EC 2.3.1.179, 2.3.1.180, 2.3.1.41, 2.3.1.85, 2.3.1.86
   CO(2) + 3-Oxotetradecanoyl-[acp] + holo-[acyl-carrier protein] <=> carboxyacetyl-[acyl-carrier protein] + a dodecanoyl-[acp]  (intracellular)
   Genes: YPD8_0881 or YPD8_2129 or YPD8_1278 or YPD8_2527

22. Decanoyl-[acyl-carrier protein]:malonyl-[acyl-carrier-protein] C-acyltransferase (decarboxylating), EC 2.3.1.179, 2.3.1.180, 2.3.1.41, 2.3.1.85, 2.3.1.86
   CO(2) + 3-Oxododecanoyl-[acp] + holo-[acyl-carrier protein] <=> decanoyl-[acyl-carrier protein] + carboxyacetyl-[acyl-carrier protein]  (intracellular)
   Genes: YPD8_0881 or YPD8_2129 or YPD8_1278 or YPD8_2527

23. Octanoyl-[acyl-carrier protein]:malonyl-[acyl-carrier-protein] C-acyltransferase (decarboxylating), EC 2.3.1.179, 2.3.1.180, 2.3.1.41, 2.3.1.85, 2.3.1.86
   CO(2) + 3-Oxodecanoyl-[acp] + holo-[acyl-carrier protein] <=> carboxyacetyl-[acyl-carrier protein] + octanoyl-[acyl-carrier protein]  (intracellular)
   Genes: YPD8_0881 or YPD8_2129 or YPD8_1278 or YPD8_2527

24. hexanoyl-[acyl-carrier protein]:malonyl-[acyl-carrier-protein] C-acyltransferase (decarboxylating), EC 2.3.1.179, 2.3.1.180, 2.3.1.41, 2.3.1.85, 2.3.1.86
   CO(2) + 3-Oxooctanoyl-[acp] + holo-[acyl-carrier protein] <=> carboxyacetyl-[acyl-carrier protein] + Hexanoyl-[acp]  (intracellular)
   Genes: YPD8_0881 or YPD8_2129 or YPD8_1278 or YPD8_2527

25. butyryl-[acyl-carrier protein]:malonyl-[acyl-carrier-protein] C-acyltransferase (decarboxylating), EC 2.3.1.179, 2.3.1.180, 2.3.1.41, 2.3.1.85, 2.3.1.86
   CO(2) + 3-Oxohexanoyl-[acp] + holo-[acyl-carrier protein] <=> carboxyacetyl-[acyl-carrier protein] + Butyryl-[acp]  (intracellular)
   Genes: YPD8_0881 or YPD8_2129 or YPD8_1278 or YPD8_2527

26. Malonyl-CoA:[acyl-carrier-protein] S-malonyltransferase, EC 2.3.1.0, 2.3.1.39, 2.3.1.85, 2.3.1.86
   CoA + carboxyacetyl-[acyl-carrier protein] <=> malonyl-CoA(5-) + holo-[acyl-carrier protein]  (intracellular)
   Genes: YPD8_1285 or YPD8_2131

27. Acetyl-CoA:carbon-dioxide ligase (ADP-forming), EC 6.4.1.2
   H(+) + malonyl-CoA(5-) + ADP + phosphate <=> acetyl-CoA(4-) + ATP + bicarbonate  (intracellular)
   Genes: YPD8_1227 or YPD8_2517 or YPD8_3194 or YPD8_3195

28. Palmitate:CoA ligase (AMP-forming), EC 6.2.1.12, 6.2.1.3
   diphosphate(3-) + AMP + palmitoyl-CoA <=> palmitate + CoA + ATP  (intracellular)
   Genes: YPD8_0471 or YPD8_1716

Genes: YPD8_1222, YPD8_1277, YPD8_0881, YPD8_2129, YPD8_1278, YPD8_2527, YPD8_1279, YPD8_2130, YPD8_1806, YPD8_1807, YPD8_2132, YPD8_1257, YPD8_1285, YPD8_2131, YPD8_0471, YPD8_1716, YPD8_1227, YPD8_2517, YPD8_3194, YPD8_3195